Path2Models BMID000000141410: Porphyrin and chlorophyll metabolism
Organism: Streptococcus mitis (strain B6)
14 reactions and 8 genes.
The model assigns no subsystems; reactions are grouped by the KEGG pathway of their KEGG reaction, so a group may be only a fragment of its pathway. Arrows are two-way because the pipeline did not curate directions.

- 2 H(+) + heme b <-> Fe(2+) + Protoporphyrin in the intracellular. protoheme ferro-lyase (protoporphyrin-forming) (EC 4.99.1.1), encoded by smi_1138 or MetaCyc_GC91_1813_MONOMER.
- 3 hydrogen peroxide + Protoporphyrin <-> protoporphyrinogen(2-) + 3 dioxygen in the intracellular. protoporphyrinogen-IX:oxygen oxidoreductase (EC 1.3.3.4), encoded by MetaCyc_GC91_1814_MONOMER.
- 2 H(+) + dioxygen + coproporphyrinogen III(4-) <-> 2 CO(2) + 2 H2O + protoporphyrinogen(2-) in the intracellular. Coproporphyrinogen:oxygen oxidoreductase(decarboxylating) (EC 1.3.3.3), encoded by smi_0720 or MetaCyc_GC91_709_MONOMER.
- 2 CO(2) + 2 5'-deoxyadenosine + protoporphyrinogen(2-) + 2 L-methionine zwitterion <-> 2 S-adenosyl-L-methionine + coproporphyrinogen III(4-) in the intracellular. coproporphyrinogen-III:S-adenosyl-L-methionine oxidoreductase(decarboxylating) (EC 1.3.99.22), encoded by smi_0720.
- S-adenosyl-L-homocysteine + magnesium-protoporphyrin IX 13-monomethyl ester <-> S-adenosyl-L-methionine + Mg-protoporphyrin in the intracellular. S-adenosyl-L-methionine:magnesium-protoporphyrin-IX O-methyltransferase (EC 2.1.1.11), no gene assigned.
- H2O + ATP + Mg(2+) + Protoporphyrin <-> 3 H(+) + ADP + phosphate + Mg-protoporphyrin in the intracellular. Magnesium-protoporphyrin IX chelatase (EC 6.6.1.1), no gene assigned.
- 4 H(+) + uroporphyrinogen III(8-) <-> 4 CO(2) + coproporphyrinogen III(4-) in the intracellular. Uroporphyrinogen-III carboxy-lyase (EC 4.1.1.37), no gene assigned.
- 2 H2O + NADP(+) + 131-oxo-magnesium-protoporphyrin IX 13-monomethyl ester <-> H(+) + dioxygen + NADPH + 131-hydroxy-magnesium-protoporphyrin IX 13-monomethyl ester in the intracellular. magnesium-protoporphyrin-IX 13-monomethyl ester,NADPH:oxygen oxidoreductase (hydroxylating) (EC 1.14.13.81), no gene assigned.
- H2O + NADP(+) + 131-hydroxy-magnesium-protoporphyrin IX 13-monomethyl ester <-> H(+) + dioxygen + NADPH + magnesium-protoporphyrin IX 13-monomethyl ester in the intracellular. magnesium-protoporphyrin-IX 13-monomethyl ester,NADPH:oxygen oxidoreductase (hydroxylating) (EC 1.14.13.81), no gene assigned.
- 2 H2O + NADP(+) + divinyl protochlorophyllide a <-> H(+) + dioxygen + NADPH + 131-oxo-magnesium-protoporphyrin IX 13-monomethyl ester in the intracellular. magnesium-protoporphyrin-IX 13-monomethyl ester,NADPH:oxygen oxidoreductase (hydroxylating) (EC 1.14.13.81), no gene assigned.
- ATP + L-glutamate + tRNA(Glu) <-> diphosphate(3-) + AMP + L-glutamyl-tRNA(Glu) in the intracellular. L-glutamate:tRNA(Glu) ligase (AMP-forming) (EC 6.1.1.17, 6.1.1.24), encoded by smi_0158 or MetaCyc_GC91_1792_MONOMER.
- 4 H(+) + 4 ADP + adenosylcobyrate + 4 L-glutamate + 4 phosphate <-> adenosylcob(III)yrinate a,c-diamide + 4 H2O + 4 ATP + 4 L-glutamine zwitterion in the intracellular. R05225 (EC 6.3.5.10), encoded by MetaCyc_GC91_683_MONOMER.
- H(+) + NADPH + divinyl protochlorophyllide a <-> NADP(+) + monovinyl protochlorophyllide a in the intracellular. chlorophyllide-a:NADP+ oxidoreductase (EC 1.3.1.33, 1.3.1.75), no gene assigned.
- H(+) + NADPH + monovinyl protochlorophyllide a <-> NADP(+) + chlorophyllide a in the intracellular. Chlorophyllide-a:NADP+ 7,8-oxidoreductase (EC 1.3.1.33), no gene assigned.